KBase model GCF_000178835.2: Transport, Inner Membrane
Organism: Cellulosilyticum lentocellum DSM 5427
42 reactions and 86 genes.
The model file names no subsystems; reactions are grouped by the subsystem or pathway that their identifiers have in BiGG, VMH, KEGG or MetaCyc, so a group may be only a fragment of its pathway.

1. D-xylose transport via ABC system
   H2O [cytosol] + ATP [cytosol] + Xylose [extracellular space] → ADP [cytosol] + Phosphate [cytosol] + H+ [cytosol] + Xylose [cytosol]
   Genes: CLOLE_RS06910

2. Cob(1)alamin transport via ABC system, EC 3.6.3.33
   H2O [cytosol] + ATP [cytosol] + Cbl [extracellular space] → ADP [cytosol] + Phosphate [cytosol] + H+ [cytosol] + Cbl [cytosol]
   Genes: CLOLE_RS03545 and CLOLE_RS01035 and CLOLE_RS03555 and CLOLE_RS03550 and CLOLE_RS01040 and CLOLE_RS02075 and CLOLE_RS01030

3. Lysine/Cadaverine antiporter
   L-Lysine [extracellular space] + H+ [extracellular space] + Cadaverine [cytosol] ⇌ L-Lysine [cytosol] + H+ [cytosol] + Cadaverine [extracellular space]
   Genes: CLOLE_RS10090

4. D-glucosamine transport via PEP:Pyr PTS
   Phosphoenolpyruvate [cytosol] + GLUM [extracellular space] ⇌ Pyruvate [cytosol] + D-Glucosamine phosphate [cytosol]
   Genes: CLOLE_RS14865 and CLOLE_RS14860

5. D-fructose transport via PEP:Pyr PTS
   Phosphoenolpyruvate [cytosol] + D-Fructose [extracellular space] ⇌ Pyruvate [cytosol] + D-fructose-1-phosphate [cytosol]
   Genes: CLOLE_RS14865 and CLOLE_RS19270 and CLOLE_RS14860

6. mannitol transport via PEP:Pyr PTS
   Phosphoenolpyruvate [cytosol] + D-Mannitol [extracellular space] ⇌ Pyruvate [cytosol] + D-mannitol-1-phosphate [cytosol]
   Genes: CLOLE_RS14865 and CLOLE_RS14860

7. maltose transport via PEP:Pyr PTS
   Phosphoenolpyruvate [cytosol] + Maltose [extracellular space] ⇌ Pyruvate [cytosol] + maltose-6-phosphate [cytosol]
   Genes: CLOLE_RS14865 and CLOLE_RS14860 and CLOLE_RS04055

8. sucrose transport via PEP:Pyr PTS
   Phosphoenolpyruvate [cytosol] + Sucrose [extracellular space] ⇌ Pyruvate [cytosol] + 6-Phosphosucrose [cytosol]
   Genes: CLOLE_RS00270 and CLOLE_RS14865 and CLOLE_RS14860

9. Galactitol transport via PEP:Pyr PTS
   Phosphoenolpyruvate [cytosol] + Dulcose [extracellular space] ⇌ Pyruvate [cytosol] + Galactitol 1-phosphate [cytosol]
   Genes: CLOLE_RS14865 and CLOLE_RS14860

10. N-Acetyl-D-glucosamine transport via PEP:Pyr PTS
   Phosphoenolpyruvate [cytosol] + N-Acetyl-D-glucosamine [extracellular space] ⇌ Pyruvate [cytosol] + N-Acetyl-D-glucosamine 6-phosphate [cytosol]
   Genes: CLOLE_RS14865 and CLOLE_RS14860

11. arbutin transport via PEP:Pyr PTS
   Phosphoenolpyruvate [cytosol] + Ursin [extracellular space] ⇌ Pyruvate [cytosol] + Arbutin-6P [cytosol]
   Genes: CLOLE_RS14865 and CLOLE_RS14860 and CLOLE_RS19665

12. D-sorbitol transport via PEP:Pyr PTS
   Phosphoenolpyruvate [cytosol] + Sorbitol [extracellular space] ⇌ Pyruvate [cytosol] + Sorbitol 6-phosphate [cytosol]
   Genes: CLOLE_RS14865 and CLOLE_RS14860

13. D-mannose transport via PEP:Pyr PTS
   Phosphoenolpyruvate [cytosol] + D-Mannose [extracellular space] ⇌ Pyruvate [cytosol] + D-mannose-6-phosphate [cytosol]
   Genes: CLOLE_RS14865 and CLOLE_RS14860

14. D-glucose transport via PEP:Pyr PTS
   D-Glucose [extracellular space] + Phosphoenolpyruvate [cytosol] ⇌ Pyruvate [cytosol] + D-glucose-6-phosphate [cytosol]
   Genes: (CLOLE_RS06225 and CLOLE_RS01765) or (CLOLE_RS14860 and CLOLE_RS14865 and CLOLE_RS06225 and CLOLE_RS01765) or CLOLE_RS04055

15. trehalose transport via PEP:Pyr PTS
   Phosphoenolpyruvate [cytosol] + TRHL [extracellular space] ⇌ Pyruvate [cytosol] + Trehalose 6-phosphate [cytosol]
   Genes: CLOLE_RS14860 and CLOLE_RS14865 and CLOLE_RS17340

16. ATP phosphohydrolase (glycerol-3-phosphate-importing), EC 3.6.3.20, 7.6.2.j
   H2O [cytosol] + ATP [cytosol] + Glycerol-3-phosphate [extracellular space] → ADP [cytosol] + Phosphate [cytosol] + H+ [cytosol] + Glycerol-3-phosphate [cytosol]
   Genes: (CLOLE_RS01105 and CLOLE_RS01455) or CLOLE_RS01100 or CLOLE_RS01095

17. Na+/glutamate symport
   L-Glutamate [extracellular space] + Na+ [extracellular space] ⇌ L-Glutamate [cytosol] + Na+ [cytosol]
   Genes: CLOLE_RS10030 or CLOLE_RS15545 or (CLOLE_RS01010 and CLOLE_RS20575)

18. nonpolar-amino-acid-transporting ATPase, EC 3.6.3.22
   H2O [cytosol] + ATP [cytosol] + L-Leucine [extracellular space] → ADP [cytosol] + Phosphate [cytosol] + H+ [cytosol] + L-Leucine [cytosol]
   Genes: (CLOLE_RS02560 and CLOLE_RS04780) or (CLOLE_RS02540 and CLOLE_RS04760) or (CLOLE_RS04770 and CLOLE_RS02550) or (CLOLE_RS04775 and CLOLE_RS02555) or (CLOLE_RS02545 and CLOLE_RS04765)

19. arginine/ornithine antiporter
   L-Arginine [extracellular space] + Ornithine [cytosol] ⇌ L-Arginine [cytosol] + Ornithine [extracellular space]
   Genes: CLOLE_RS21780 and CLOLE_RS07065

20. nonpolar-amino-acid-transporting ATPase, EC 3.6.3.22
   H2O [cytosol] + ATP [cytosol] + L-Methionine [extracellular space] → ADP [cytosol] + Phosphate [cytosol] + L-Methionine [cytosol] + H+ [cytosol]
   Genes: CLOLE_RS08105 and CLOLE_RS02120 and CLOLE_RS02115 and CLOLE_RS08110 and CLOLE_RS20875 and CLOLE_RS20880

21. ethanesulfonate transport via ABC system
   H2O [cytosol] + ATP [cytosol] + ethanesulfonate [extracellular space] → ADP [cytosol] + Phosphate [cytosol] + H+ [cytosol] + ethanesulfonate [cytosol]
   Genes: CLOLE_RS07190 and CLOLE_RS20235 and CLOLE_RS20225 and CLOLE_RS20230

22. ATP phosphohydrolase (taurine-importing), EC 3.6.3.36, 3.A.1.17.-
   H2O [cytosol] + ATP [cytosol] + Taurine [extracellular space] → ADP [cytosol] + Phosphate [cytosol] + H+ [cytosol] + Taurine [cytosol]
   Genes: (CLOLE_RS07190 and CLOLE_RS20235 and CLOLE_RS20225 and CLOLE_RS20230) or CLOLE_RS07180

23. spermidine transport via ABC system, EC 3.6.3.31
   H2O [cytosol] + ATP [cytosol] + Spermidine [extracellular space] → ADP [cytosol] + Phosphate [cytosol] + H+ [cytosol] + Spermidine [cytosol]
   Genes: CLOLE_RS14620 and CLOLE_RS14625 and CLOLE_RS14630 and CLOLE_RS02155 and CLOLE_RS14635

24. D-methionine transport via ABC system, EC 7.4.2.j
   H2O [cytosol] + ATP [cytosol] + D-Methionine [extracellular space] → ADP [cytosol] + Phosphate [cytosol] + H+ [cytosol] + D-Methionine [cytosol]
   Genes: CLOLE_RS08105 and CLOLE_RS02120 and CLOLE_RS02115 and CLOLE_RS08110 and CLOLE_RS20875 and CLOLE_RS20880

25. putrescine transport via ABC system, EC 3.6.3.31
   H2O [cytosol] + ATP [cytosol] + Putrescine [extracellular space] → ADP [cytosol] + Phosphate [cytosol] + H+ [cytosol] + Putrescine [cytosol]
   Genes: CLOLE_RS14620 and CLOLE_RS14625 and CLOLE_RS14630 and CLOLE_RS02155 and CLOLE_RS14635

26. L-arabinose transport via ABC system
   H2O [cytosol] + ATP [cytosol] + L-Arabinose [extracellular space] → ADP [cytosol] + Phosphate [cytosol] + H+ [cytosol] + L-Arabinose [cytosol]
   Genes: (CLOLE_RS10350 and CLOLE_RS19245 and CLOLE_RS19250 and CLOLE_RS01275 and CLOLE_RS10355 and CLOLE_RS10360 and CLOLE_RS19255 and CLOLE_RS01280) or CLOLE_RS17575 or CLOLE_RS06915 or CLOLE_RS06920 or CLOLE_RS06925

27. ATP phosphohydrolase (disaccharide-importing), EC 3.6.3.18
   H2O [cytosol] + ATP [cytosol] + Amylotriose [extracellular space] → ADP [cytosol] + Phosphate [cytosol] + H+ [cytosol] + Amylotriose [cytosol]
   Genes: CLOLE_RS19965 and CLOLE_RS02720 and CLOLE_RS19970 and CLOLE_RS03695 and CLOLE_RS01705 and CLOLE_RS09755 and CLOLE_RS01285 and CLOLE_RS01715 and CLOLE_RS14830 and CLOLE_RS14825 and CLOLE_RS09750 and CLOLE_RS14835 and CLOLE_RS09760 and CLOLE_RS03705

28. Maltose-ABC transport, EC 3.6.3.18, 3.6.3.19, 3.A.1.1.-
   H2O [cytosol] + ATP [cytosol] + Maltose [extracellular space] → ADP [cytosol] + Phosphate [cytosol] + H+ [cytosol] + Maltose [cytosol]
   Genes: (CLOLE_RS10350 and CLOLE_RS01280 and CLOLE_RS19245 and CLOLE_RS01275 and CLOLE_RS10355 and CLOLE_RS10360 and CLOLE_RS19255 and CLOLE_RS19250) or CLOLE_RS17575 or (CLOLE_RS19965 and CLOLE_RS02720 and CLOLE_RS19970 and CLOLE_RS03695 and CLOLE_RS01705 and CLOLE_RS09755 and CLOLE_RS01285 and CLOLE_RS01715 and CLOLE_RS14830 and CLOLE_RS14825 and CLOLE_RS09750 and CLOLE_RS14835 and CLOLE_RS09760 and CLOLE_RS03705)

29. Isethionate transport via ABC system
   H2O [cytosol] + ATP [cytosol] + Isethionate [extracellular space] → ADP [cytosol] + Phosphate [cytosol] + H+ [cytosol] + Isethionate [cytosol]
   Genes: CLOLE_RS07190 and CLOLE_RS20235 and CLOLE_RS20225 and CLOLE_RS20230

30. butanesulfonate transport via ABC system
   H2O [cytosol] + ATP [cytosol] + butanesulfonate [extracellular space] → ADP [cytosol] + Phosphate [cytosol] + H+ [cytosol] + butanesulfonate [cytosol]
   Genes: CLOLE_RS07190 and CLOLE_RS20235 and CLOLE_RS20225 and CLOLE_RS20230

31. Glycine betaine transport via ABC system, EC 3.A.1.12.-
   H2O [cytosol] + ATP [cytosol] + BET [extracellular space] → ADP [cytosol] + Phosphate [cytosol] + H+ [cytosol] + BET [cytosol]
   Genes: CLOLE_RS01175 or CLOLE_RS01180

32. formate transport in via proton symport
   Formate [extracellular space] + H+ [extracellular space] ⇌ Formate [cytosol] + H+ [cytosol]
   Genes: CLOLE_RS10950

33. nonpolar-amino-acid-transporting ATPase, EC 3.6.3.22
   H2O [cytosol] + ATP [cytosol] + L-Proline [extracellular space] → ADP [cytosol] + Phosphate [cytosol] + H+ [cytosol] + L-Proline [cytosol]
   Genes: CLOLE_RS01175 or CLOLE_RS01180

34. monosaccharide-transporting ATPase, EC 3.6.3.17
   H2O [cytosol] + ATP [cytosol] + D-Ribose [extracellular space] → ADP [cytosol] + Phosphate [cytosol] + H+ [cytosol] + D-Ribose [cytosol]
   Genes: CLOLE_RS01915 and CLOLE_RS02790

35. sulfoacetate transport via ABC system
   H2O [cytosol] + ATP [cytosol] + Sulfoacetate [extracellular space] → ADP [cytosol] + Phosphate [cytosol] + H+ [cytosol] + Sulfoacetate [cytosol]
   Genes: CLOLE_RS20230 and CLOLE_RS07190 and CLOLE_RS20235 and CLOLE_RS20225

36. maltohexaose transport via ABC system
   H2O [cytosol] + ATP [cytosol] + Maltohexaose [extracellular space] → ADP [cytosol] + Phosphate [cytosol] + H+ [cytosol] + Maltohexaose [cytosol]
   Genes: (CLOLE_RS09750 and CLOLE_RS14830 and CLOLE_RS19970) or (CLOLE_RS19965 and CLOLE_RS09755 and CLOLE_RS01285 and CLOLE_RS01715 and CLOLE_RS14825 and CLOLE_RS03705) or (CLOLE_RS02720 and CLOLE_RS03695 and CLOLE_RS01705 and CLOLE_RS14835 and CLOLE_RS09760)

37. nonpolar-amino-acid-transporting ATPase, EC 3.6.3.22
   H2O [cytosol] + ATP [cytosol] + L-Isoleucine [extracellular space] → ADP [cytosol] + Phosphate [cytosol] + H+ [cytosol] + L-Isoleucine [cytosol]
   Genes: (CLOLE_RS02560 and CLOLE_RS04780) or (CLOLE_RS02540 and CLOLE_RS04760) or (CLOLE_RS04770 and CLOLE_RS02550) or (CLOLE_RS04775 and CLOLE_RS02555) or (CLOLE_RS02545 and CLOLE_RS04765)

38. methanesulfonate transport via ABC system
   H2O [cytosol] + ATP [cytosol] + methanesulfonate [extracellular space] → ADP [cytosol] + Phosphate [cytosol] + H+ [cytosol] + methanesulfonate [cytosol]
   Genes: CLOLE_RS07190 and CLOLE_RS20235 and CLOLE_RS20225 and CLOLE_RS20230

39. ATP phosphohydrolase (polar-amino-acid-importing), EC 3.6.3.21, 7.4.2.1
   H2O [cytosol] + ATP [cytosol] + L-Glutamine [extracellular space] → ADP [cytosol] + Phosphate [cytosol] + L-Glutamine [cytosol] + H+ [cytosol]
   Genes: CLOLE_RS04580

40. nonpolar-amino-acid-transporting ATPase, EC 3.6.3.22
   H2O [cytosol] + ATP [cytosol] + L-Valine [extracellular space] → ADP [cytosol] + Phosphate [cytosol] + H+ [cytosol] + L-Valine [cytosol]
   Genes: (CLOLE_RS04780 and CLOLE_RS02560) or (CLOLE_RS02540 and CLOLE_RS04760) or (CLOLE_RS04770 and CLOLE_RS02550) or (CLOLE_RS04775 and CLOLE_RS02555) or (CLOLE_RS02545 and CLOLE_RS04765)

41. D-Glucose-ABC transport, EC 7.5.2.-
   H2O [cytosol] + ATP [cytosol] + D-Glucose [extracellular space] → ADP [cytosol] + Phosphate [cytosol] + D-Glucose [cytosol] + H+ [cytosol]
   Genes: (CLOLE_RS10350 and CLOLE_RS19245 and CLOLE_RS19250 and CLOLE_RS01275 and CLOLE_RS10355 and CLOLE_RS10360 and CLOLE_RS19255 and CLOLE_RS01280) or CLOLE_RS17575

42. manganese transport in via proton symport, EC 2.A.55.-.-
   Mn2+ [extracellular space] + H+ [extracellular space] → Mn2+ [cytosol] + H+ [cytosol]